A KEGG organism pathway
Organism: Candidatus Profftella armatura (Diaphorina cf. continua) (Prokaryotes > Bacteria > Betaproteobacteria > Profftella)
Projected from a reference pathway through KEGG orthologs, so not all of it need apply to this organism.
Only part of this genome's gene assignments is listed here.

## Reactions
* Itaconate <=> Itaconyl-CoA. ATP + Itaconate + CoA <=> ADP + Orthophosphate + Itaconyl-CoA (R02404, EC 6.2.1.5). Catalysed by succinyl-CoA synthetase alpha subunit: sucD (PADco_3410); succinyl-CoA synthetase beta subunit: sucC (PADco_3420).

The pathway described above: C5-Branched dibasic acid metabolism - Candidatus Profftella armatura (Diaphorina cf. continua)
KEGG pathway parm00660
Class: Metabolism > Carbohydrate metabolism
